Model Exported from COBRA Toolbox (hongzhonglu/yeast_GEM_multi_omics_analysis): Alternate carbon metabolism
Organism: Saccharomyces cerevisiae S288C
9 reactions and 6 genes.

1. D-arabinose 1-dehydrogenase (NAD)
   D-arabinose + NAD -> D-arabinono-1,4-lactone + H+ + NADH  (cytoplasm)
   Genes: ARA2

2. D-arabinono-1,4-lactone oxidase
   D-arabinono-1,4-lactone + oxygen -> dehydro-D-arabinono-1,4-lactone + H+ + hydrogen peroxide  (cytoplasm)
   Genes: ALO1
   Note: model.S(601,283) curated (PR #222) | rxnDirection curated (PR #227)

3. 2-Deoxy-D-glucose 6-phosphate phosphohydrolase
   H2O + 2-deoxy-D-glucose 6-phosphate <-> phosphate + 2-deoxy-D-glucose  (cytoplasm)
   Genes: DOG2 or DOG1
   Note: added after new annotation (PR #142)

4. 4-nitrophenyl phosphate phosphohydrolase
   H2O + 4-nitrophenyl phosphate <-> H+ + phosphate + 4-nitrophenol  (cytoplasm)
   Genes: PHO13
   Note: added after new annotation (PR #142)

5. beta-glucosidase (methyl-alpha-D-glucoside)
   H2O + methyl alpha-D-glucopyranoside <-> D-glucose + methanol  (cytoplasm)

6. arabinose reductase (D-arabinose)
   D-arabinose + H+ + NADPH -> NADP(+) + D-arabinitol  (cytoplasm)
   Note: added after the Biolog update (PR #149); D-arabinose_C Source

7. D-arabinose 1-dehydrogenase (NADP)
   D-arabinose + NADP(+) -> D-arabinono-1,4-lactone + H+ + NADPH  (cytoplasm)
   Genes: ARA1

8. Carboxylic ester hydrolases
   acetate + H+ + Hydroquinone -> H2O + 4-hydroxyphenyl acetate  (cytoplasm)
   Note: metabolites observed in metabolomics data (PR #156)

9. 3-oxopropanoate carboxy-lyase
   H+ + 3-oxopropanoate -> acetaldehyde + CO2  (cytoplasm)
   Note: metabolites observed in metabolomics data (PR #156)

Genes: ALO1, ARA2, ARA1, DOG2, DOG1, PHO13